One subsystem of KBase model GCF_000009145.1, a genome-scale metabolic model of Nitrosomonas europaea ATCC 19718: 3 reactions and 3 genes.
The model file names no subsystems; reactions are grouped by the subsystem or pathway that their identifiers have in BiGG, VMH, KEGG or MetaCyc, so a group may be only a fragment of its pathway.

1. 6-Carboxyhexanoyl-CoA:L-alanine C-carboxyhexanoyltransferase (decarboxylating), EC 2.3.1.47
   L-Alanine + H+ + Pimeloyl-CoA => CoA + CO2 + 8-Amino-7-oxononanoate  (cytosol)
   Genes: ALW85_RS11995
   KEGG R03210

2. S-Adenosyl-L-methionine:8-amino-7-oxononanoate aminotransferase, EC 2.6.1.62
   S-Adenosyl-L-methionine + 8-Amino-7-oxononanoate <=> 7-8-Diaminononanoate + S-Adenosyl-4-methylthio-2-oxobutanoate  (cytosol)
   Genes: ALW85_RS00145
   KEGG R03231

3. 7,8-Diaminononanoate:carbon-dioxide cyclo-ligase, EC 6.3.3.3
   ATP + CO2 + 7-8-Diaminononanoate => ADP + Phosphate + 3 H+ + Dethiobiotin  (cytosol)
   Genes: ALW85_RS11980
   KEGG R03182

Genes: ALW85_RS00145, ALW85_RS11980, ALW85_RS11995

Subsystem: Biotin metabolism